biomass (sysbiolux/ISB705MetabolicNetworkModeling): Propanoate metabolism
Organism: Homo sapiens
6 reactions and 38 genes.

reaction | equation | compartment | EC | gene rule | PMID
3-Hydroxypropanoate:NAD+ Oxidoreductase | NAD + Hydroxypropionic acid => Hydrogen Ion + NADH + Malonic semialdehyde | mitochondrion | 1.1.1.59 | - | -
3-Oxopropionyl Coenzyme A:NAD+ Oxidoreductase | 2 Hydrogen Ion + NADPH + Malonyl-CoA <=> H2O + NADP + Malonyl-CoA semialdehyde | mitochondrion | 1.14.14.1 | - | -
HMR 9804 | NADP + 3-Hydroxypropionyl-CoA <=> Hydrogen Ion + NADPH + Malonyl-CoA semialdehyde | mitochondrion | 1.1.1.- | HSD17B14 or HSD3B7 or DHRS2 or HTATIP2 or HSD17B8 or RDH10 or MDH1B or RDH12 or CBR4 or CTBP1 or RDH13 or BDH2 or HSD11B1L or SDR9C7 or SDR16C5 or HSD11B2 or SDR42E2 or SDR42E1 or WWOX or AKR1C1 or AKR1C8 or ADH5 or AKR1B10 or HSD17B11 or AKR1C4 or HSD17B8 or HSD17B8 or AKR1B15 or HSD17B8 or HSD17B8 or HSD17B8 or RDH14 | -
"Methylmalonate-Semialdehyde Dehydrogenase (Malonic Semialdehyde), Mitochondrial" | NAD + CoA + Malonic semialdehyde => NADH + CO2 + Acetyl-CoA | mitochondrion | 1.2.1.-, 1.2.1.18, 1.2.1.27 | ALDH6A1 | -
Ec:1.2.7.2 | NAD + CoA + 2-Ketobutyric acid <=> NADH + CO2 + Propionyl-CoA | mitochondrion | 1.2.7.2 | BCKDHA and BCKDHB and DLD and DBT | -
2-Hydroxybutyrate:NAD+ Oxidoreductase | 2-Hydroxybutyric acid + NAD <=> Hydrogen Ion + NADH + 2-Ketobutyric acid | cytosol | 1.1.1.27 | LDHAL6B or LDHC or UEVLD or (LDHB and LDHA) or LDHA or LDHAL6A or LDHB or LDHC | -

Genes: ALDH6A1, BCKDHA, BCKDHB, DLD, DBT, HSD17B14, HSD3B7, DHRS2, HTATIP2, HSD17B8, RDH10, MDH1B, RDH12, CBR4, CTBP1, RDH13, BDH2, HSD11B1L, SDR9C7, SDR16C5, HSD11B2, SDR42E2, SDR42E1, WWOX, AKR1C1, AKR1C8, ADH5, AKR1B10, HSD17B11, AKR1C4, AKR1B15, RDH14, LDHAL6B, LDHC, UEVLD, LDHB, LDHA, LDHAL6A